One subsystem of GCA_006742065.1 (dienerlab/2026_strain_course), a genome-scale metabolic model of an organism or community that the file does not name: 13 reactions and 8 genes.

reaction | equation | compartment | EC | gene rule | PMID
Adenosine:phosphate alpha-D-ribosyltransferase | Phosphate + Adenosine <=> Adenine + Ribose 1-phosphate | cytosol | 2.4.2.1 | AP019716_1_2492 or AP019716_1_799 or AP019716_1_907 or AP019716_1_914 | -
Deoxyadenosine:orthophosphate ribosyltransferase | Phosphate + Deoxyadenosine <=> Adenine + deoxyribose-1-phosphate | cytosol | 2.4.2.1 | AP019716_1_2492 or AP019716_1_799 or AP019716_1_907 or AP019716_1_914 | -
Deoxyguanosine:orthophosphate ribosyltransferase | Phosphate + Deoxyguanosine <=> Guanine + deoxyribose-1-phosphate | cytosol | 2.4.2.2, 2.4.2.4 | AP019716_1_2492 or AP019716_1_758 or AP019716_1_799 or AP019716_1_907 or AP019716_1_914 | -
GMP:diphosphate 5-phospho-alpha-D-ribosyltransferase | PRPP + Guanine => PPi + H+ + GMP | cytosol | 2.4.2.22 | AP019716_1_116 or AP019716_1_1232 | -
guanosine:phosphate alpha-D-ribosyltransferase | Phosphate + Guanosine <=> Ribose 1-phosphate + Guanine | cytosol | 2.4.2.1 | AP019716_1_2492 or AP019716_1_799 or AP019716_1_907 or AP019716_1_914 | -
inosine:phosphate alpha-D-ribosyltransferase | Phosphate + Inosine <=> Ribose 1-phosphate + HYXN | cytosol | 2.4.2.1 | AP019716_1_2492 or AP019716_1_799 or AP019716_1_907 or AP019716_1_914 | -
Deoxyinosine:orthophosphate ribosyltransferase | Phosphate + Deoxyinosine <=> HYXN + deoxyribose-1-phosphate | cytosol | 2.4.2.2, 2.4.2.4 | AP019716_1_2492 or AP019716_1_758 or AP019716_1_799 or AP019716_1_907 or AP019716_1_914 | -
deoxyuridine:orthophosphate 2-deoxy-D-ribosyltransferase | Phosphate + Deoxyuridine <=> Uracil + deoxyribose-1-phosphate | cytosol | 2.4.2.2, 2.4.2.4 | AP019716_1_2492 or AP019716_1_758 or AP019716_1_799 or AP019716_1_907 or AP019716_1_914 | -
purine-nucleoside:phosphate ribosyltransferase | Phosphate + Nebularine <=> Ribose 1-phosphate + Purine | cytosol | 2.4.2.1 | AP019716_1_2492 or AP019716_1_799 or AP019716_1_907 or AP019716_1_914 | -
N-Ribosylnicotinamide:orthophosphate ribosyltransferase | Phosphate + N-Ribosylnicotinamide => H+ + Ribose 1-phosphate + Nicotinamide | cytosol | 2.4.2.1 | AP019716_1_2492 or AP019716_1_799 or AP019716_1_907 or AP019716_1_914 | -
Nicotinate D-ribonucleoside:orthophosphate ribosyltransferase | Phosphate + Nicotinate D-ribonucleoside => H+ + Ribose 1-phosphate + Niacin | cytosol | 2.4.2.1 | AP019716_1_2492 or AP019716_1_799 or AP019716_1_907 or AP019716_1_914 | -
Xanthosine:orthophosphate ribosyltransferase | Phosphate + Xanthosine => Ribose 1-phosphate + XAN | cytosol | 2.4.2.1 | AP019716_1_2492 or AP019716_1_799 or AP019716_1_907 or AP019716_1_914 | -
XMP:pyrophosphate phosphoribosyltransferase | PRPP + XAN => PPi + H+ + XMP | cytosol | 2.4.2.22 | AP019716_1_116 or AP019716_1_1742 | -

Subsystem: xanthine and xanthosine salvage